Organism: Kingella oralis ATCC 51147
Category: Metabolite Pathway / Metabolic
Propagated by homology from SMP0000925

## Summary
The biosynthesis of folic acid begins as a product of purine nucleotides de novo biosynthesis pathway. Purine nucleotides are involved in a reaction with water through a GTP cyclohydrolase 1 protein complex, resulting in a hydrogen ion, formic acid and 7,8-dihydroneopterin 3-triphosphate. The latter compound is dephosphorylated through a dihydroneopterin triphosphate pyrophosphohydrolase resulting in the release of a pyrophosphate, hydrogen ion and 7,8-dihydroneopterin 3-phosphate. The latter product reacts with water spontaneously resulting in the release of a phosphate and a 7,8 -dihydroneopterin. 7,8 -dihydroneopterin reacts with a dihydroneopterin aldolase, releasing a glycoaldehyde and 6-hydroxymethyl-7,9-dihydropterin. Continuing, 6-hydroxymethyl-7,9-dihydropterin is phosphorylated with a ATP-driven 6-hydroxymethyl-7,8-dihydropterin pyrophosphokinase resulting in a (2-amino-4-hydroxy-7,8-dihydropteridin-6-yl)methyl diphosphate. Chorismate is metabolized by reacting with L-glutamine through a 4-amino-4-deoxychorismate synthase resulting in L-glutamic acid and 4-amino-4-deoxychorismate. The latter product is then catalyzed via an aminodeoxychorismate lyase resulting in pyruvic acid, hydrogen ion and p-aminobenzoic acid. (2-amino-4-hydroxy-7,8-dihydropteridin-6-yl)methyl diphosphate and p-aminobenzoic acid react with the help of a dihydropteroate synthase resulting in pyrophosphate and 7,8-dihydropteroic acid. This compound then reacts with L-glutamic acid through an ATP driven bifunctional folylpolyglutamate synthease / dihydrofolate synthease resulting in a 7,8-dihydrofolate monoglutamate. 7,8-dihydrofolate monoglutamate is then reduced via a NADPH mediated dihydrofolate reductase resulting in a tetrahydrofate which will continue and become a metabolite of the folate pathway

Pathway: Folate Biosynthesis (SMP0432495)